Pathway: Glycerophospholipid metabolism - Bifidobacterium breve DSM 20213 = JCM 1192
KEGG pathway bbrd00564
Organism: Bifidobacterium breve DSM 20213 = JCM 1192 (Prokaryotes > Bacteria > Actinomycetota > Bifidobacterium)
Projected from a reference pathway through KEGG orthologs, so not all of it need apply to this organism.
Class: Metabolism > Lipid metabolism

## Reactions
Phosphatidate => CDP-diacylglycerol. CTP + Phosphatidate <=> Diphosphate + CDP-diacylglycerol (R01799, EC 2.7.7.41). Catalysed by phosphatidate cytidylyltransferase: BBBR_1054.
sn-Glycero-3-phosphocholine => sn-Glycerol 3-phosphate + Choline. sn-Glycero-3-phosphocholine + H2O <=> Choline + sn-Glycerol 3-phosphate (R01030, EC 3.1.4.46). Catalysed by glycerophosphoryl diester phosphodiesterase: BBBR_0550.
sn-Glycerol 3-phosphate <=> Glycerone phosphate. sn-Glycerol 3-phosphate + NAD+ <=> Glycerone phosphate + NADH + H+ (R00842, EC 1.1.1.94). Catalysed by glycerol-3-phosphate dehydrogenase (NAD(P)+): BBBR_0277.
1-Acyl-sn-glycerol 3-phosphate => Phosphatidate. Phosphatidate + CoA <=> 1-Acyl-sn-glycerol 3-phosphate + Acyl-CoA (R02241, EC 2.3.1.51). Catalysed by 1-acyl-sn-glycerol-3-phosphate acyltransferase: BBBR_1174.
sn-Glycerol 3-phosphate <=> Glycerone phosphate. sn-Glycerol 3-phosphate + NADP+ <=> Glycerone phosphate + NADPH + H+ (R00844, EC 1.1.1.94). Catalysed by glycerol-3-phosphate dehydrogenase (NAD(P)+): BBBR_0277.
sn-Glycero-3-phosphoethanolamine => Ethanolamine + sn-Glycerol 3-phosphate. sn-Glycero-3-phosphoethanolamine + H2O <=> Ethanolamine + sn-Glycerol 3-phosphate (R01470, EC 3.1.4.46). Catalysed by glycerophosphoryl diester phosphodiesterase: BBBR_0550.
CDP-diacylglycerol => Phosphatidylglycerophosphate. CDP-diacylglycerol + sn-Glycerol 3-phosphate <=> CMP + Phosphatidylglycerophosphate (R01801, EC 2.7.8.5). Catalysed by CDP-diacylglycerol---glycerol-3-phosphate 3-phosphatidyltransferase: BBBR_1184.
CDP-diacylglycerol + Phosphatidylglycerol => Cardiolipin. Phosphatidylglycerol + CDP-diacylglycerol <=> Cardiolipin + CMP (R02030, EC 2.7.8.41). Catalysed by cardiolipin synthase (CMP-forming): BBBR_0988.

## Other genes on the map
BBBR_0061: conserved hypothetical protein [K01048; EC 3.1.1.5]
